beta-Alanine metabolism - Klebsiella sp. MPUS7
KEGG pathway klp00410
Organism: Klebsiella sp. MPUS7 (Prokaryotes > Bacteria > Enterobacteria > Klebsiella)
Derived from the reference map by orthology, which does not show that the pathway is active here.
Only part of this genome's gene assignments is listed here.
Class: Metabolism > Metabolism of other amino acids

Reactions:
* Propenoyl-CoA <=> 3-Hydroxypropionyl-CoA. 3-Hydroxypropionyl-CoA <=> Propenoyl-CoA + H2O (R03045, EC 4.2.1.17). Catalysed by 3-hydroxyacyl-CoA dehydrogenase / enoyl-CoA hydratase / 3-hydroxybutyryl-CoA epimerase: fadJ (GUC22_07170); 3-hydroxyacyl-CoA dehydrogenase / enoyl-CoA hydratase / 3-hydroxybutyryl-CoA epimerase / enoyl-CoA isomerase: fadB (GUC22_25850).
* 3-Oxopropanoate => Acetyl-CoA. 3-Oxopropanoate + CoA + NAD+ <=> Acetyl-CoA + CO2 + NADH + H+ (R00705, EC 1.2.1.18, 1.2.1.27). Catalysed by malonate-semialdehyde dehydrogenase (acetylating) / methylmalonate-semialdehyde dehydrogenase: mmsA (GUC22_23970), mmsA (GUC22_24190).
* 3-Oxopropanoate => Acetyl-CoA. 3-Oxopropanoate + CoA + NADP+ <=> Acetyl-CoA + CO2 + NADPH + H+ (R00706, EC 1.2.1.18). Catalysed by malonate-semialdehyde dehydrogenase (acetylating) / methylmalonate-semialdehyde dehydrogenase: mmsA.
* beta-Alanine => Pantothenate. ATP + (R)-Pantoate + beta-Alanine <=> AMP + Diphosphate + Pantothenate (R02473, EC 6.3.2.1). Catalysed by pantoate--beta-alanine ligase: panC (GUC22_22250).
* L-Aspartate => beta-Alanine. L-Aspartate <=> beta-Alanine + CO2 (R00489, EC 4.1.1.11). Catalysed by aspartate 1-decarboxylase: panD (GUC22_22255).
* 5,6-Dihydrouracil <=> 3-Ureidopropionate. 5,6-Dihydrouracil + H2O <=> 3-Ureidopropionate (R02269, EC 3.5.2.2). Catalysed by dihydropyrimidinase: hydA (GUC22_10375).
* 4-Aminobutyraldehyde => 4-Aminobutanoate. 4-Aminobutyraldehyde + NAD+ + H2O <=> 4-Aminobutanoate + NADH + H+ (R02549, EC 1.2.1.19). Catalysed by aminobutyraldehyde dehydrogenase: patD (GUC22_13925).
* 1,3-Diaminopropane => 3-Aminopropanal. 1,3-Diaminopropane + Oxygen + H2O <=> 3-Aminopropanal + Ammonia + Hydrogen peroxide (R03139, EC 1.4.3.21). Catalysed by primary-amine oxidase: tynA (GUC22_14260).
